TCA cycle in Blastococcus endophyticus DSM 45413
Subsystem of EMBL GEMs Blastococcus endophyticus DSM 45413, a genome-scale metabolic model of Blastococcus endophyticus DSM 45413. It holds 4 reactions and 5 genes.
The model file names no subsystems; reactions are grouped by the subsystem or pathway that their identifiers have in BiGG, VMH, KEGG or MetaCyc, so a group may be only a fragment of its pathway.

- 2-Oxoglutarate + Coenzyme A + H+ + Oxidized ferredoxin -> CO2 + Succinyl-CoA + Reduced ferredoxin in the cytosol. 2-oxoglutarate synthase (rev) (EC 1.2.7.3), no gene assigned.
- ATP + Bicarbonate + Pyruvate -> ADP + H+ + Oxaloacetate + Phosphate in the cytosol. Pyruvate carboxylase (EC 6.4.1.1), encoded by WP_091939895.1 or WP_091940330.1 or WP_091943327.1.
- Nicotinamide adenine dinucleotide + Dihydrolipoamide -> H+ + Nicotinamide adenine dinucleotide - reduced + Lipoamide in the cytosol. Pyruvate dehydrogenase (dihydrolipoamide dehydrogenase) reversible (EC 1.8.1.4), encoded by WP_091940897.1 and WP_091941365.1.
- 2-Oxoglutarate + H+ + Lipoamide <-> CO2 + S Succinyldihydrolipoamide in the cytosol. Oxoglutarate dehydrogenase (lipoamide) (EC 1.2.4.2), no gene assigned.

Genes: WP_091939895.1, WP_091940330.1, WP_091943327.1, WP_091940897.1, WP_091941365.1